AGORA2 Staphylococcus aureus subsp aureus 21345: Inositol phosphate metabolism
Organism: Staphylococcus aureus subsp aureus 21345
3 reactions and 1 gene.

- H2O + 1D-myo-inositol 1-phosphate(2-) → myo-inositol + phosphate in the cytosol. Myo-Inositol 1-Phosphatase (EC 3.1.3.25), encoded by SA21345_RS13740. Rhea 27673; KEGG R01185; MetaNetX MNXR101570.
- H2O + 1D-myo-inositol 3-phosphate(2-) → myo-inositol + phosphate in the cytosol. Myo-Inositol 3-Phosphatase (EC 3.1.3.25), encoded by SA21345_RS13740. Rhea 30742; KEGG R01187; MetaNetX MNXR101574.
- H2O + 1D-myo-inositol 4-phosphate(2-) → myo-inositol + phosphate in the cytosol. Myo-Inositol 4-Phosphatase (EC 3.1.3.25), encoded by SA21345_RS13740. Rhea 30738; KEGG R01186; MetaNetX MNXR101579.